One subsystem of AGORA 1.03 Coprobacillus sp. D7, a genome-scale metabolic model of Coprobacillus sp. D7: 22 reactions and 24 genes.

reaction | equation | compartment | EC | gene rule | PMID
1,4-beta-D-Glucan glucohydrolase | cellobiose + H2O -> 2 D-glucose | cytosol | 3.2.1.21, 3.2.1.74 | (556270.3.peg.1175 and 556270.3.peg.44) or 556270.3.peg.1334 or 556270.3.peg.1438 or 556270.3.peg.190 or 556270.3.peg.2596 or 556270.3.peg.2701 or 556270.3.peg.495 or 556270.3.peg.533 or 556270.3.peg.967 | -
beta-glucosidase (methyl-alpha-D-glucoside) | H2O + alpha-Methyl-D-glucoside <-> D-glucose + methanol | cytosol | - | (556270.3.peg.1175 and 556270.3.peg.44) or 556270.3.peg.1334 or 556270.3.peg.1438 or 556270.3.peg.190 or 556270.3.peg.2596 or 556270.3.peg.2701 or 556270.3.peg.495 or 556270.3.peg.533 or 556270.3.peg.967 | -
beta-glucosidase | H2O + beta-Methylglucoside <-> D-glucose + methanol | cytosol | - | (556270.3.peg.1175 and 556270.3.peg.44) or 556270.3.peg.1334 or 556270.3.peg.1438 or 556270.3.peg.190 or 556270.3.peg.2596 or 556270.3.peg.2701 or 556270.3.peg.495 or 556270.3.peg.533 or 556270.3.peg.967 | -
1,4-beta-D-Glucan glucohydrolase, reversible | cellobiose + H2O <-> 2 beta D-glucose | cytosol | - | (556270.3.peg.1175 and 556270.3.peg.44) or 556270.3.peg.1334 or 556270.3.peg.1438 or 556270.3.peg.190 or 556270.3.peg.2596 or 556270.3.peg.2701 or 556270.3.peg.495 or 556270.3.peg.533 or 556270.3.peg.967 | -
Maltodextrin glucosidase (dextrin) | Dextrin + 5 H2O -> 6 D-glucose | cytosol | - | 556270.3.peg.219 | -
beta-fructofuranosidase | H2O + Sucrose 6-phosphate -> D-Fructose + D-Glucose 6-phosphate | cytosol | 3.2.1.26 | 556270.3.peg.1586 or 556270.3.peg.424 | -
Isomaltose 6-alpha-D-glucanohydrolase | H2O + Isomaltose, Brachiose -> 2 D-glucose | cytosol | - | 556270.3.peg.219 | -
maltose-6-phosphate hydrolase | H2O + Maltose 6-phosphate -> D-Glucose 6-phosphate + D-glucose | cytosol | - | 556270.3.peg.2317 or 556270.3.peg.2326 or 556270.3.peg.2501 | -
trehalose-6-phosphate hydrolase | H2O + alpha,alpha-Trehalose 6-phosphate -> D-Glucose 6-phosphate + D-glucose | cytosol | 3.2.1.122, 3.2.1.93 | 556270.3.peg.2392 or 556270.3.peg.891 | -
Amylomaltase (maltotriose) | Maltose + maltotriose -> D-glucose + Maltotetraose | cytosol | 2.4.1.25 | 556270.3.peg.3008 | -
Amylomaltase (maltotetraose) | Maltose + Maltotetraose -> D-glucose + maltopentaose | cytosol | 2.4.1.25 | 556270.3.peg.3008 | -
Amylomaltase (maltopentaose) | Maltose + maltopentaose -> D-glucose + Maltohexaose | cytosol | 2.4.1.25 | 556270.3.peg.3008 | -
Amylomaltase (maltohexaose) | Maltose + Maltohexaose -> D-glucose + maltoheptaose | cytosol | 2.4.1.25 | 556270.3.peg.3008 | -
Maltodextrin glucosidase (maltoheptaose) | H2O + maltoheptaose -> D-glucose + Maltohexaose | cytosol | 3.2.1.20 | 556270.3.peg.219 | -
Maltodextrin glucosidase (maltohexaose) | H2O + Maltohexaose -> D-glucose + maltopentaose | cytosol | 3.2.1.20 | 556270.3.peg.219 | -
Maltodextrin glucosidase (maltopentaose) | H2O + maltopentaose -> D-glucose + Maltotetraose | cytosol | 3.2.1.20, 3.2.1.74 | 556270.3.peg.219 | -
Maltodextrin glucosidase (maltotetraose) | H2O + Maltotetraose -> D-glucose + maltotriose | cytosol | - | 556270.3.peg.219 | -
Maltodextrin Glucosidase (Maltotriose) | H2O + maltotriose -> D-glucose + Maltose | cytosol | 3.2.1.20 | 556270.3.peg.219 | -
Alpha-Glucosidase | H2O + Maltose -> 2 D-glucose | cytosol | 3.2.1.20 | 556270.3.peg.219 | -
maltose O-acetyltransferase | Acetyl-CoA + Maltose <-> Acetyl-maltose + CoA | cytosol | 2.3.1.79 | 556270.3.peg.103 or 556270.3.peg.817 or 556270.3.peg.893 | -
Glycogen phosphorylase | Glycogen + H+ + phosphate <-> D-Glucose 1-phosphate + glycogen(n-1) | cytosol | - | 556270.3.peg.1635 | -
Glycogen synthase ADPGlc | ADP alpha-D-glucoside(2-) + glycogen(n-1) <-> ADP + Glycogen | cytosol | - | 556270.3.peg.1900 | -

Subsystem: Starch and sucrose metabolism